Metabolism of xenobiotics by cytochrome P450 in an organism or community that the file does not name
Subsystem of 1313.39228 (emmamglass/PATHGENN), a genome-scale metabolic model of an organism or community that the file does not name. It holds 20 reactions and 6 genes.
The model file names no subsystems; reactions are grouped by the subsystem or pathway that their identifiers have in BiGG, VMH, KEGG or MetaCyc, so a group may be only a fragment of its pathway.
Gene identifiers with a prefix, such as spn:SP_1855, appear to be sequence matches in KEGG and can belong to other species.

1. Trichloroethanol:NAD+ oxidoreductase (rxn32682_c), EC 1.1.1.1
   Chloral hydrate + NADH + H+ <=> Trichloroethanol + H2O + NAD  (cytosol)
   Genes: spn:SP_1855 or std:SPPN_10495 or spn:SP_0285

2. glutathione-S-transferase (rxn16246_c), EC 2.5.1.18
   2,3-Epoxyaflatoxin B1 + GSH <=> Aflatoxin B1exo-8,9-epoxide-GSH  (cytosol)
   Genes: sjp:SJA_C1-19860 or abs:AZOBR_p1130155 or sas:SAS0873

3. 1,1-Dichloroethylene-Epoxide:Glutathione S-(Chloroepoxyethyl)Transferase [2-(S-Glutathionyl)Acetyl-Chloride-Forming] (rxn04895_c), EC 2.5.1.18
   2,2-Dichlorooxirane + GSH <=> 2-(S-Glutathionyl)acetyl chloride + H+ + Cl-  (cytosol)
   Genes: sjp:SJA_C1-19860 or abs:AZOBR_p1130155 or sas:SAS0873

4. Trichloroethene:Glutathione S-(1,2-Dichlorovinyl)Transferase (rxn04903_c), EC 2.5.1.18
   TCE + GSH <=> DCVG + H+ + Cl-  (cytosol)
   Genes: sjp:SJA_C1-19860 or abs:AZOBR_p1130155 or sas:SAS0873

5. 2-(S-Glutathionyl)Acetyl-Chloride:Glutathione 2-(S-Glutathionyl)Acetyltransferase (rxn07181_c), EC 2.5.1.18
   GSH + 2-(S-Glutathionyl)acetyl chloride <=> 2-(S-Glutathionyl)acetyl glutathione + H+ + Cl-  (cytosol)
   Genes: sjp:SJA_C1-19860 or abs:AZOBR_p1130155 or sas:SAS0873

6. Chloroacetyl-Chloride:Glutathione S-Chloroacetyltransferase (rxn04896_c), EC 2.5.1.18
   Chloroacetyl chloride + GSH <=> S-(2-Chloroacetyl)glutathione + H+ + Cl-  (cytosol)
   Genes: sjp:SJA_C1-19860 or abs:AZOBR_p1130155 or sas:SAS0873

7. 1-Nitro-5-Hydroxy-6-Glutathionyl-5,6-Dihydronaphthalene Glutathione-Lyase (Epoxide-Forming) (rxn04832_c), EC 2.5.1.18
   1-Nitronaphthalene-5,6-oxide + GSH <=> 1-Nitro-5-hydroxy-6-glutathionyl-5,6-dihydronaphthalene  (cytosol)
   Genes: sjp:SJA_C1-19860 or abs:AZOBR_p1130155 or sas:SAS0873

8. 1-Nitro-7-Hydroxy-8-Glutathionyl-7,8-Dihydronaphthalene Glutathione-Lyase (Epoxide-Forming) (rxn04830_c), EC 2.5.1.18
   1-Nitronaphthalene-7,8-oxide + GSH <=> 1-Nitro-7-hydroxy-8-glutathionyl-7,8-dihydronaphthalene  (cytosol)
   Genes: sjp:SJA_C1-19860 or abs:AZOBR_p1130155 or sas:SAS0873

9. 2,3-Dihydro-2-S-Glutathionyl-3-Hydroxy Bromobenzene Glutathione-Lyase (Epoxide-Forming) (rxn04873_c), EC 2.5.1.18
   Bromobenzene-2,3-oxide + GSH <=> 2,3-Dihydro-2-S-glutathionyl-3-hydroxy bromobenzene  (cytosol)
   Genes: sjp:SJA_C1-19860 or abs:AZOBR_p1130155 or sas:SAS0873

10. 7,8-dihydro-7-hydroxy-8-S-glutathionyl-benzo[a]pyrene hydrolase (rxn15652_c), EC 2.5.1.18
   Benzo[a]pyrene-cis-7,8-dihydrodiol + GSH <=> 7,8-Dihydro-7-hydroxy-8-S-glutathionyl-benzo[a]pyrene + H2O  (cytosol)
   Genes: sjp:SJA_C1-19860 or abs:AZOBR_p1130155 or sas:SAS0873

11. (1S)-Hydroxy-(2S)-Glutathionyl-1,2-Dihydronaphthalene Glutathione-Lyase (Epoxide-Forming) (rxn04811_c), EC 2.5.1.18
   (1S,2R)-Naphthalene epoxide + GSH <=> (1S)-Hydroxy-(2S)-glutathionyl-1,2-dihydronaphthalene  (cytosol)
   Genes: sjp:SJA_C1-19860 or abs:AZOBR_p1130155 or sas:SAS0873

12. S-(2,2-Dichloro-1-Hydroxy)Ethyl-Glutathione 2,2-Dichloroacetaldehyde-Lyase (Glutathione-Forming) (rxn04894_c), EC 2.5.1.18
   2,2-Dichloroacetaldehyde + GSH <=> S-(2,2-Dichloro-1-hydroxy)ethyl glutathione  (cytosol)
   Genes: sjp:SJA_C1-19860 or abs:AZOBR_p1130155 or sas:SAS0873

13. 4,5-Dihydro-4-Hydroxy-5-S-Glutathionyl-Benzo[A]Pyrene Glutathione-Lyase (Epoxide-Forming) (rxn04886_c), EC 2.5.1.18
   Benzo[a]pyrene-4,5-oxide + GSH <=> 4,5-Dihydro-4-hydroxy-5-S-glutathionyl-benzo[a]pyrene  (cytosol)
   Genes: sjp:SJA_C1-19860 or abs:AZOBR_p1130155 or sas:SAS0873

14. 2-Bromoacetaldehyde:Glutathione S-(Formylmethyl)Transferase (rxn31883_c), EC 2.5.1.18
   2-Bromoacetaldehyde + GSH <=> HBr + S-(Formylmethyl)glutathione + H+  (cytosol)
   Genes: sjp:SJA_C1-19860 or abs:AZOBR_p1130155 or sas:SAS0873

15. 1,2-Dibromoethane:Glutathione Ethylenetransferase (rxn32152_c), EC 2.5.1.18
   1,2-Dibromoethane + GSH <=> Glutathione episulfonium ion + H+ + 2 HBr  (cytosol)
   Genes: sjp:SJA_C1-19860 or abs:AZOBR_p1130155 or sas:SAS0873

16. (1R)-Glutathionyl-(2R)-Hydroxy-1,2-Dihydronaphthalene Glutathione-Lyase (Epoxide-Forming) (rxn04810_c), EC 2.5.1.18
   GSH + (1S,2R)-Naphthalene epoxide <=> (1R)-Glutathionyl-(2R)-hydroxy-1,2-dihydronaphthalene  (cytosol)
   Genes: sjp:SJA_C1-19860 or abs:AZOBR_p1130155 or sas:SAS0873

17. 3,4-Dihydro-3-Hydroxy-4-S-Glutathionyl Bromobenzene Glutathione-Lyase (Epoxide-Forming) (rxn04872_c), EC 2.5.1.18
   Bromobenzene-3,4-oxide + GSH <=> 3,4-Dihydro-3-hydroxy-4-S-glutathionyl bromobenzene  (cytosol)
   Genes: sjp:SJA_C1-19860 or abs:AZOBR_p1130155 or sas:SAS0873

18. 1-Nitro-5-Glutathionyl-6-Hydroxy-5,6-Dihydronaphthalene Glutathione-Lyase (Epoxide-Forming) (rxn04833_c), EC 2.5.1.18
   GSH + 1-Nitronaphthalene-5,6-oxide <=> 1-Nitro-5-glutathionyl-6-hydroxy-5,6-dihydronaphthalene  (cytosol)
   Genes: sjp:SJA_C1-19860 or abs:AZOBR_p1130155 or sas:SAS0873

19. (1R)-Hydroxy-(2R)-Glutathionyl-1,2-Dihydronaphthalene Glutathione-Lyase (Epoxide-Forming) (rxn04809_c), EC 2.5.1.18
   (1R,2S)-Naphthalene epoxide + GSH <=> (1R)-Hydroxy-(2R)-glutathionyl-1,2-dihydronaphthalene  (cytosol)
   Genes: sjp:SJA_C1-19860 or abs:AZOBR_p1130155 or sas:SAS0873

20. 1-Nitro-7-Glutathionyl-8-Hydroxy-7,8-Dihydronaphthalene Glutathione-Lyase (Epoxide-Forming) (rxn04831_c), EC 2.5.1.18
   GSH + 1-Nitronaphthalene-7,8-oxide <=> 1-Nitro-7-glutathionyl-8-hydroxy-7,8-dihydronaphthalene  (cytosol)
   Genes: sjp:SJA_C1-19860 or abs:AZOBR_p1130155 or sas:SAS0873